One subsystem of GCF_000203855.3_ASM20385v3_genomic (zimmmermann-kogadeeva-group/GEMsembler), a genome-scale metabolic model of an organism or community that the file does not name: 21 reactions and 13 genes.

- ATP + Acetate <-> ADP + Acetylphosphate in the cytosol. ATP:acetate phosphotransferase (EC 2.7.2.1), encoded by NC_004567.2_2031133_2029955 or NC_004567.2_286483_287667 or NC_004567.2_193763_194944.
- Phosphate + Acetyl-CoA <-> CoA + Acetylphosphate in the cytosol. acetyl-CoA:phosphate acetyltransferase (EC 2.3.1.8), encoded by NC_004567.2_748194_749162.
- NAD + Ethanol <-> H+ + NADH + Acetaldehyde in the cytosol. Ethanol:NAD+ oxidoreductase (EC 1.1.1.1), encoded by NC_004567.2_3285168_3282628.
- NAD + CoA + Acetaldehyde <-> H+ + NADH + Acetyl-CoA in the cytosol. acetaldehyde:NAD+ oxidoreductase (CoA-acetylating) (EC 1.2.1.10), encoded by NC_004567.2_3285171_3282625.
- NAD + Glycerol <-> H+ + NADH + D-Glyceraldehyde in the cytosol. Glycerol:NAD+ oxidoreductase (EC 1.1.1.1), encoded by NC_004567.2_3285168_3282628 or NC_004567.2_2497200_2496424 or NC_004567.2_3018741_3017896 or NC_004567.2_203381_204208.
- NAD + CoA + Butanal <-> H+ + NADH + Butyryl-CoA in the cytosol. butanal:NAD+ oxidoreductase (CoA-acylating) (EC 1.2.1.57), encoded by NC_004567.2_3285183_3282649.
- NAD + Retinol <-> H+ + NADH + Retinal in the cytosol. Retinol:NAD+ oxidoreductase (EC 1.1.1.1), encoded by NC_004567.2_3285168_3282628 or NC_004567.2_1520460_1521263.
- H+ + NADH + Propanal <-> NAD + Optal in the cytosol. Propane-1,3-diol:NAD+ 1-oxidoreductase (EC 1.1.1.1), encoded by NC_004567.2_3285168_3282628 or NC_004567.2_2712741_2713901.
- NAD + 2-phenylethanol <-> H+ + NADH + alpha-Tolualdehyde in the cytosol. Phenylethylalcohol:NAD+ oxidoreductase (EC 1.1.1.1), encoded by NC_004567.2_3285168_3282628 or NC_004567.2_2716261_2715167.
- NAD + Tyrosol <-> H+ + NADH + 4-Hydroxyphenylacetaldehyde in the cytosol. 4-Hydroxyphenylethanol:NAD+ oxidoreductase (EC 1.1.1.1), encoded by NC_004567.2_3285168_3282628 or NC_004567.2_2716261_2715167.
- NAD + 5beta-Cholestane-3alpha,7alpha,26-triol <-> H+ + NADH + 3alpha,7alpha-Dihydroxy-5beta-cholestan-26-al in the cytosol. rxn03282 (EC 1.1.1.1), encoded by NC_004567.2_3285168_3282628.
- NAD + 3,4-Dihydroxyphenylethyleneglycol <-> H+ + NADH + 3,4-Dihydroxymandelaldehyde in the cytosol. 3,4-Dihydroxyphenylethyleneglycol:NAD+ oxidoreductase (EC 1.1.1.1), encoded by NC_004567.2_3285168_3282628.
- NAD + Isoamyl alcohol <-> H+ + NADH + 3-Methylbutanal in the cytosol. 3-Methylbutanol:NAD(P) oxidoreductase (EC 1.1.1.1), encoded by NC_004567.2_3285168_3282628.
- NAD + 1-Naphthalenemethanol <-> H+ + NADH + 1-Naphthaldehyde in the cytosol. 1-hydroxymethylnaphthalene:NAD+ oxidoreductase (EC 1.1.1.1), encoded by NC_004567.2_3285168_3282628.
- NAD + (2-Naphthyl)methanol <-> H+ + NADH + 2-Naphthaldehyde in the cytosol. (2-naphthyl)methanol:NAD+ oxidoreductase (EC 1.1.1.1), encoded by NC_004567.2_3285168_3282628.
- H+ + NADH + Chloral hydrate -> H2O + NAD + Trichloroethanol in the cytosol. Trichloroethanol:NAD+ oxidoreductase (EC 1.1.1.1), encoded by NC_004567.2_3285168_3282628.
- H+ + NADH + Aldophosphamide <-> NAD + Alcophosphamide in the cytosol. alcophosphamide:NAD+ oxidoreductase (EC 1.1.1.1), encoded by NC_004567.2_3285168_3282628.
- NAD + 2-Phenyl-1,3-propanediol monocarbamate <-> H+ + NADH + 3-Carbamoyl-2-phenylpropionaldehyde in the cytosol. 2-phenyl-1,3-propanediol monocarbamate:NAD+ oxidoreductase (EC 1.1.1.1), encoded by NC_004567.2_3285168_3282628.
- NAD + 4-Hydroxy-5-phenyltetrahydro-1,3-oxazin-2-one <-> H+ + NADH + 5-Phenyl-1,3-oxazinane-2,4-dione in the cytosol. 4-hydroxy-5-phenyltetrahydro-1,3-oxazin-2-one:NAD+ oxidoreductase (EC 1.1.1.1), encoded by NC_004567.2_3285168_3282628.
- NAD + trans-3-Chloro-2-propene-1-ol <-> H+ + NADH + 3-Chloroallyl aldehyde in the cytosol. trans-3-Chloro-2-propene-1-ol:NAD+ oxidoreductase (EC 1.1.1.1), encoded by NC_004567.2_3285168_3282628.
- NAD + cis-3-Chloro-2-propene-1-ol <-> H+ + NADH + cis-3-Chloroallyl aldehyde in the cytosol. cis-3-Chloro-2-propene-1-ol:NAD+ oxidoreductase (EC 1.1.1.1), encoded by NC_004567.2_3285168_3282628.

Subsystem: ethanolamine utilization